One subsystem of AGORA2 Streptococcus equi subsp equi 4047, a genome-scale metabolic model of Streptococcus equi subsp equi 4047, version 2.01: 454 reactions and 118 genes (part 2 of 3).

150. beta-glucuronidase reaction product export Deaminated Amiodarone (M5)
   Deaminated Amiodarone (M5) [cytosol] -> Deaminated Amiodarone (M5) [extracellular space]

151. M-diaminopimelic acid ABC transport
   meso-2,6-Diaminoheptanedioate [extracellular space] + ATP [cytosol] + H2O [cytosol] -> meso-2,6-Diaminoheptanedioate [cytosol] + ADP [cytosol] + H+ [cytosol] + phosphate [cytosol]

152. Glucuronate transport in via proton symport Diclofenac Acyl Glucuronide
   Diclofenac Acyl Glucuronide [extracellular space] + H+ [extracellular space] -> Diclofenac Acyl Glucuronide [cytosol] + H+ [cytosol]

153. beta-glucuronidase reaction product export Diclofenac
   Diclofenac [cytosol] -> Diclofenac [extracellular space]

154. Glucuronate transport in via proton symport Di-N-Desethylamiodarone Glucuronide Conjugate (DDEA_Glc)
   Di-N-Desethylamiodarone Glucuronide Conjugate (DDEA_Glc) [extracellular space] + H+ [extracellular space] -> Di-N-Desethylamiodarone Glucuronide Conjugate (DDEA_Glc) [cytosol] + H+ [cytosol]

155. beta-glucuronidase reaction product export Di-N-Desethylamiodarone (DDEA)
   Di-N-Desethylamiodarone (DDEA) [cytosol] -> Di-N-Desethylamiodarone (DDEA) [extracellular space]

156. Glucuronate transport in via proton symport Desmethylastemozole Glucuronide
   Desmethylastemozole Glucuronide [extracellular space] + H+ [extracellular space] -> Desmethylastemozole Glucuronide [cytosol] + H+ [cytosol]

157. beta-glucuronidase reaction product export Desmethylastemizole
   Desmethylastemizole [cytosol] -> Desmethylastemizole [extracellular space]

158. Gemcitabine (2,2-difluorodeoxycytidine) Purine nucleoside ABC transporter
   ATP [cytosol] + Gemcitabine [extracellular space] + H2O [cytosol] -> ADP [cytosol] + Gemcitabine [cytosol] + H+ [cytosol] + phosphate [cytosol]
   Genes: 553482.3.1080_22.peg or 553482.3.1081_23.peg or 553482.3.1082_24.peg or 553482.3.1083_25.peg or 553482.3.1084_25.peg

159. 2,2-Difluorodeoxyuridine export
   2,2-Difluorodeoxyuridine [cytosol] -> 2,2-Difluorodeoxyuridine [extracellular space]
   Genes: 553482.3.1080_22.peg or 553482.3.1081_23.peg or 553482.3.1082_24.peg or 553482.3.1083_25.peg or 553482.3.1084_25.peg

160. Glucuronate transport in via proton symport Digoxin 16-Glucuronide
   Digoxin 16-Glucuronide [extracellular space] + H+ [extracellular space] -> Digoxin 16-Glucuronide [cytosol] + H+ [cytosol]

161. beta-glucuronidase reaction product export Digoxin
   Digoxin [cytosol] -> Digoxin [extracellular space]

162. Glucuronate transport in via proton symport Deleobuvir Glucuronide
   Deleobuvir Glucuronide [extracellular space] + H+ [extracellular space] -> Deleobuvir Glucuronide [cytosol] + H+ [cytosol]

163. beta-glucuronidase reaction product export Deleobuvir
   Deleobuvir [cytosol] -> Deleobuvir [extracellular space]

164. beta-glucuronidase reaction product export 5-O-Desmethyl Donepezil
   5-O-Desmethyl Donepezil [cytosol] -> 5-O-Desmethyl Donepezil [extracellular space]

165. beta-glucuronidase reaction product export 6-O-Desmethyldonepezil
   6-O-Desmethyldonepezil [cytosol] -> 6-O-Desmethyldonepezil [extracellular space]

166. Glucuronate transport in via proton symport Donepezil Metabolite M11
   Donepezil Metabolite M11 [extracellular space] + H+ [extracellular space] -> Donepezil Metabolite M11 [cytosol] + H+ [cytosol]

167. Glucuronate transport in via proton symport Donepezil Metabolite M12
   Donepezil Metabolite M12 [extracellular space] + H+ [extracellular space] -> Donepezil Metabolite M12 [cytosol] + H+ [cytosol]

168. Glucuronate transport in via proton symport Donepezil Metabolite M13
   Donepezil Metabolite M13 [extracellular space] + H+ [extracellular space] -> Donepezil Metabolite M13 [cytosol] + H+ [cytosol]

169. Glucuronate transport in via proton symport Donepezil Metabolite M14
   Donepezil Metabolite M14 [extracellular space] + H+ [extracellular space] -> Donepezil Metabolite M14 [cytosol] + H+ [cytosol]

170. beta-glucuronidase reaction product export Donepezil Metabolite M9
   Donepezil Metabolite M9 [cytosol] -> Donepezil Metabolite M9 [extracellular space]

171. Glucuronate transport in via proton symport Etravarine Dihydroxylated Glucuronide
   Etravarine Dihydroxylated Glucuronide [extracellular space] + H+ [extracellular space] -> Etravarine Dihydroxylated Glucuronide [cytosol] + H+ [cytosol]

172. beta-glucuronidase reaction product export Etravarine Dihydroxylated (M4  M5  M6)
   Etravarine Dihydroxylated (M4, M5, M6) [cytosol] -> Etravarine Dihydroxylated (M4, M5, M6) [extracellular space]

173. Glucuronate transport in via proton symport Dihydroxyvoriconazole Glucuronide
   Dihydroxyvoriconazole Glucuronide [extracellular space] + H+ [extracellular space] -> Dihydroxyvoriconazole Glucuronide [cytosol] + H+ [cytosol]

174. beta-glucuronidase reaction product export Dihydroxyvoriconazole
   Dihydroxyvoriconazole [cytosol] -> Dihydroxyvoriconazole [extracellular space]

175. Glucuronate transport in via proton symport Dextrorphan O-Glucuronide
   Dextrorphan O-Glucuronide [extracellular space] + H+ [extracellular space] -> Dextrorphan O-Glucuronide [cytosol] + H+ [cytosol]

176. beta-glucuronidase reaction product export Dextrorphan
   Dextrorphan [cytosol] -> Dextrorphan [extracellular space]

177. Glucuronate transport in via proton symport Efavirenz Glucuronide
   Efavirenz Glucuronide [extracellular space] + H+ [extracellular space] -> Efavirenz Glucuronide [cytosol] + H+ [cytosol]

178. beta-glucuronidase reaction product export Efavirenz
   Efavirenz [cytosol] -> Efavirenz [extracellular space]

179. Glucuronate transport in via proton symport Eltrombopag Glucuronide (M2)
   Eltrombopag Glucuronide (M2) [extracellular space] + H+ [extracellular space] -> Eltrombopag Glucuronide (M2) [cytosol] + H+ [cytosol]

180. Glucuronate transport in via proton symport Eltrombopag M3 (Glucuronide Conjugate)
   Eltrombopag M3 (Glucuronide Conjugate) [extracellular space] + H+ [extracellular space] -> Eltrombopag M3 (Glucuronide Conjugate) [cytosol] + H+ [cytosol]

181. Glucuronate transport in via proton symport Eltrombopag M4 (Glucuronide Conjugate)
   Eltrombopag M4 (Glucuronide Conjugate) [extracellular space] + H+ [extracellular space] -> Eltrombopag M4 (Glucuronide Conjugate) [cytosol] + H+ [cytosol]

182. beta-glucuronidase reaction product export Eltrombopag
   Eltrombopag [cytosol] -> Eltrombopag [extracellular space]

183. beta-glucuronidase reaction product export estradiol
   Estradiol c [cytosol] -> Estradiol c [extracellular space]

184. beta-glucuronidase reaction product export estriol
   Estriol c [cytosol] -> Estriol c [extracellular space]

185. beta-glucuronidase reaction product export estrone
   Estrone cytosol [cytosol] -> Estrone cytosol [extracellular space]

186. ethanol reversible transport via proton symport
   Ethanol [extracellular space] + H+ [extracellular space] <-> Ethanol [cytosol] + H+ [cytosol]

187. Glucuronate transport in via proton symport Ezetimibe Glucuronide
   Ezetimibe Glucuronide [extracellular space] + H+ [extracellular space] -> Ezetimibe Glucuronide [cytosol] + H+ [cytosol]

188. beta-glucuronidase reaction product export Ezetimibe
   Ezetimibe [cytosol] -> Ezetimibe [extracellular space]

189. iron (II) transport via ABC system
   ATP [cytosol] + Fe2+ [extracellular space] + H2O [cytosol] -> ADP [cytosol] + Fe2+ [cytosol] + H+ [cytosol] + phosphate [cytosol]

190. iron (III) transport via ABC system, EC 3.6.3.30
   ATP [cytosol] + Fe3+ [extracellular space] + H2O [cytosol] -> ADP [cytosol] + Fe3+ [cytosol] + H+ [cytosol] + phosphate [cytosol]

191. formate transport via diffusion
   Formate [extracellular space] <-> Formate [cytosol]

192. D-fructose transport via PEP:Pyr PTS
   D-Fructose [extracellular space] + Phosphoenolpyruvate [cytosol] -> D-Fructose 1-phosphate [cytosol] + Pyruvate [cytosol]
   Genes: (g.26915.CDS.366) and (g.26915.CDS.15) and (g.26915.CDS.1321) and (g.26915.CDS.1321) and (g.26915.CDS.1321)

193. Glucuronate transport in via proton symport fluvstatin-glucuronide
   fluvstatin-glucuronide [extracellular space] + H+ [extracellular space] -> fluvstatin-glucuronide [cytosol] + H+ [cytosol]

194. Glucuronate transport in via proton symport des-isopropyl-dihydro-fluvastatin-tetranor-glucuronide
   des-isopropyl-dihydro-fluvastatin-tetranor-glucuronide [extracellular space] + H+ [extracellular space] -> des-isopropyl-dihydro-fluvastatin-tetranor-glucuronide [cytosol] + H+ [cytosol]

195. beta-glucuronidase reaction product export des-isopropyl-dihydro-fluvastatin-tetranor
   des-isopropyl-dihydro-fluvastatin-tetranor [cytosol] -> des-isopropyl-dihydro-fluvastatin-tetranor [extracellular space]

196. beta-glucuronidase reaction product export fluvastatin
   fluvastatin [cytosol] -> fluvastatin [extracellular space]

197. Galactitol transport via PEP:Pyr PTS
   galactitol [extracellular space] + Phosphoenolpyruvate [cytosol] -> Galactitol 1-phosphate [cytosol] + Pyruvate [cytosol]
   Genes: (g.26915.CDS.366) and (g.26915.CDS.15)

198. Galactose Transport (Uniport)
   D-Galactose [extracellular space] <-> D-Galactose [cytosol]

199. D-glucosamine transport via PEP:Pyr PTS
   D-Glucosamine [extracellular space] + Phosphoenolpyruvate [cytosol] -> D-Glucosamine 6-phosphate [cytosol] + Pyruvate [cytosol]
   Genes: (g.26915.CDS.366) and (g.26915.CDS.15)

200. gbbtn[c] ABC transport
   ATP [cytosol] + gamma-butyrobetaine [extracellular space] + H2O [cytosol] -> ADP [cytosol] + gamma-butyrobetaine [cytosol] + H+ [cytosol] + phosphate [cytosol]
   Genes: (g.26915.CDS.62) and (g.26915.CDS.426) and (g.26915.CDS.62)

201. Glucuronate transport in via proton symport glucuronide-conjugate of 3-methoxy-acetaminophen
   glucuronide-conjugate of 3-methoxy-acetaminophen [extracellular space] + H+ [extracellular space] -> glucuronide-conjugate of 3-methoxy-acetaminophen [cytosol] + H+ [cytosol]

202. glucuronate transport in via proton symport
   D-glucuronate [extracellular space] + H+ [extracellular space] <-> D-glucuronate [cytosol] + H+ [cytosol]

203. D-glucose transport via ABC system, EC 3.6.3.17
   ATP [cytosol] + D-glucose [extracellular space] + H2O [cytosol] -> ADP [cytosol] + D-glucose [cytosol] + H+ [cytosol] + phosphate [cytosol]
   Genes: ((g.26915.CDS.2042)) or ((g.26915.CDS.1677) and (g.26915.CDS.1819) and (g.26915.CDS.1601))

204. D-glucose transport via PEP:Pyr PTS
   D-glucose [extracellular space] + Phosphoenolpyruvate [cytosol] -> D-Glucose 6-phosphate [cytosol] + Pyruvate [cytosol]
   Genes: ((g.26915.CDS.366) and (g.26915.CDS.15)) or ((g.26915.CDS.2203) and (g.26915.CDS.2203))

205. L-glutamine transport via ABC system, EC 3.6.3.21
   ATP [cytosol] + L-glutamine [extracellular space] + H2O [cytosol] -> ADP [cytosol] + L-glutamine [cytosol] + H+ [cytosol] + phosphate [cytosol]
   Genes: 553482.3.1481_24.peg

206. Glucuronate transport in via proton symport Galantamine Glucuronide
   Galantamine Glucuronide [extracellular space] + H+ [extracellular space] -> Galantamine Glucuronide [cytosol] + H+ [cytosol]

207. beta-glucuronidase reaction product export Galantamine
   Galantamine [cytosol] -> Galantamine [extracellular space]

208. Glycyl-L-asparagine transport via ABC system
   ATP [cytosol] + Glycyl-L-asparagine [extracellular space] + H2O [cytosol] -> ADP [cytosol] + Glycyl-L-asparagine [cytosol] + H+ [cytosol] + phosphate [cytosol]
   Genes: ((g.26915.CDS.1099)) or ((g.26915.CDS.197 or g.26915.CDS.1190 or g.26915.CDS.1424)) or ((g.26915.CDS.713 or g.26915.CDS.1143)) or ((g.26915.CDS.1722 or g.26915.CDS.99 or g.26915.CDS.1296)) or ((g.26915.CDS.1052 or g.26915.CDS.16))

209. Glycyl-L-aspartate transport via ABC system
   ATP [cytosol] + Glycyl-L-aspartate [extracellular space] + H2O [cytosol] -> ADP [cytosol] + Glycyl-L-aspartate [cytosol] + H+ [cytosol] + phosphate [cytosol]
   Genes: ((g.26915.CDS.1099)) or ((g.26915.CDS.197 or g.26915.CDS.1190 or g.26915.CDS.1424)) or ((g.26915.CDS.713 or g.26915.CDS.1143)) or ((g.26915.CDS.1722 or g.26915.CDS.99 or g.26915.CDS.1296)) or ((g.26915.CDS.1052 or g.26915.CDS.16))

210. Glycine betaine transport via ABC system
   ATP [cytosol] + glycine betaine [extracellular space] + H2O [cytosol] -> ADP [cytosol] + glycine betaine [cytosol] + H+ [cytosol] + phosphate [cytosol]
   Genes: ((g.26915.CDS.1865 or g.26915.CDS.1807)) or ((g.26915.CDS.62) and (g.26915.CDS.426) and (g.26915.CDS.62)) or ((g.26915.CDS.426)) or ((g.26915.CDS.1886 or g.26915.CDS.1561))

211. Gly-Cys ABC transporter
   ATP [cytosol] + Gly-Cys [extracellular space] + H2O [cytosol] -> ADP [cytosol] + Gly-Cys [cytosol] + H+ [cytosol] + phosphate [cytosol]
   Genes: ((g.26915.CDS.1099)) or ((g.26915.CDS.197 or g.26915.CDS.1190 or g.26915.CDS.1424)) or ((g.26915.CDS.713 or g.26915.CDS.1143)) or ((g.26915.CDS.1722 or g.26915.CDS.99 or g.26915.CDS.1296)) or ((g.26915.CDS.1052 or g.26915.CDS.16))

212. Glycyl-L-glutamine transport via ABC system
   ATP [cytosol] + Glycyl-L-glutamine [extracellular space] + H2O [cytosol] -> ADP [cytosol] + Glycyl-L-glutamine [cytosol] + H+ [cytosol] + phosphate [cytosol]
   Genes: ((g.26915.CDS.1099)) or ((g.26915.CDS.197 or g.26915.CDS.1190 or g.26915.CDS.1424)) or ((g.26915.CDS.713 or g.26915.CDS.1143)) or ((g.26915.CDS.1722 or g.26915.CDS.99 or g.26915.CDS.1296)) or ((g.26915.CDS.1052 or g.26915.CDS.16))

213. Glycyl-L-glutamate transport via ABC system
   ATP [cytosol] + Glycyl-L-glutamate [extracellular space] + H2O [cytosol] -> ADP [cytosol] + Glycyl-L-glutamate [cytosol] + H+ [cytosol] + phosphate [cytosol]
   Genes: ((g.26915.CDS.1099)) or ((g.26915.CDS.197 or g.26915.CDS.1190 or g.26915.CDS.1424)) or ((g.26915.CDS.713 or g.26915.CDS.1143)) or ((g.26915.CDS.1722 or g.26915.CDS.99 or g.26915.CDS.1296)) or ((g.26915.CDS.1052 or g.26915.CDS.16))

214. Transport of Glycylleucine by the Apical Pept1 Amino Acid Transporters
   Glycylleucine [extracellular space] + H+ [extracellular space] -> Glycylleucine [cytosol] + H+ [cytosol]
   Genes: ((g.26915.CDS.1099)) or ((g.26915.CDS.197 or g.26915.CDS.1190 or g.26915.CDS.1424)) or ((g.26915.CDS.713 or g.26915.CDS.1143)) or ((g.26915.CDS.1722 or g.26915.CDS.99 or g.26915.CDS.1296)) or ((g.26915.CDS.1052 or g.26915.CDS.16))

215. Glycyl-L-methionine transport via ABC system
   ATP [cytosol] + Glycyl-L-methionine [extracellular space] + H2O [cytosol] -> ADP [cytosol] + Glycyl-L-methionine [cytosol] + H+ [cytosol] + phosphate [cytosol]
   Genes: ((g.26915.CDS.1099)) or ((g.26915.CDS.197 or g.26915.CDS.1190 or g.26915.CDS.1424)) or ((g.26915.CDS.713 or g.26915.CDS.1143)) or ((g.26915.CDS.1722 or g.26915.CDS.99 or g.26915.CDS.1296)) or ((g.26915.CDS.1052 or g.26915.CDS.16))

216. Glycyl-L-phenylalanine transport via ABC system
   ATP [cytosol] + Glycylphenylalanine [extracellular space] + H2O [cytosol] -> ADP [cytosol] + Glycylphenylalanine [cytosol] + H+ [cytosol] + phosphate [cytosol]
   Genes: ((g.26915.CDS.1099)) or ((g.26915.CDS.197 or g.26915.CDS.1190 or g.26915.CDS.1424)) or ((g.26915.CDS.713 or g.26915.CDS.1143)) or ((g.26915.CDS.1722 or g.26915.CDS.99 or g.26915.CDS.1296)) or ((g.26915.CDS.1052 or g.26915.CDS.16))

217. Glycyl-L-proline transport via ABC system
   ATP [cytosol] + Glycylproline [extracellular space] + H2O [cytosol] -> ADP [cytosol] + Glycylproline [cytosol] + H+ [cytosol] + phosphate [cytosol]
   Genes: ((g.26915.CDS.1099)) or ((g.26915.CDS.197 or g.26915.CDS.1190 or g.26915.CDS.1424)) or ((g.26915.CDS.713 or g.26915.CDS.1143)) or ((g.26915.CDS.1722 or g.26915.CDS.99 or g.26915.CDS.1296)) or ((g.26915.CDS.1052 or g.26915.CDS.16))

218. Glycyl-L-tyrosine transport via ABC system
   ATP [cytosol] + Glycyl-L-tyrosine [extracellular space] + H2O [cytosol] -> ADP [cytosol] + Glycyl-L-tyrosine [cytosol] + H+ [cytosol] + phosphate [cytosol]
   Genes: ((g.26915.CDS.1099)) or ((g.26915.CDS.197 or g.26915.CDS.1190 or g.26915.CDS.1424)) or ((g.26915.CDS.713 or g.26915.CDS.1143)) or ((g.26915.CDS.1722 or g.26915.CDS.99 or g.26915.CDS.1296)) or ((g.26915.CDS.1052 or g.26915.CDS.16))

219. Glucuronate transport in via proton symport Gemfibrozil 1-O-Beta-Glucuronide
   Gemfibrozil 1-O-Beta-Glucuronide [extracellular space] + H+ [extracellular space] -> Gemfibrozil 1-O-Beta-Glucuronide [cytosol] + H+ [cytosol]

220. Glucuronate transport in via proton symport M3 Glucuronide
   M3 Glucuronide [extracellular space] + H+ [extracellular space] -> M3 Glucuronide [cytosol] + H+ [cytosol]

221. beta-glucuronidase reaction product export Gemfibrozil M3 (Benzoic Acid Metabolite)
   Gemfibrozil M3 (Benzoic Acid Metabolite) [cytosol] -> Gemfibrozil M3 (Benzoic Acid Metabolite) [extracellular space]

222. Glucuronate transport in via proton symport M2 Glucuronide
   M2 Glucuronide [extracellular space] + H+ [extracellular space] -> M2 Glucuronide [cytosol] + H+ [cytosol]

223. beta-glucuronidase reaction product export Gemfibrozil M2 (Benzyl Alcohol Metabolite)
   Gemfibrozil M2 (Benzyl Alcohol Metabolite) [cytosol] -> Gemfibrozil M2 (Benzyl Alcohol Metabolite) [extracellular space]

224. Glucuronate transport in via proton symport M1 Glucuronide
   M1 Glucuronide [extracellular space] + H+ [extracellular space] -> M1 Glucuronide [cytosol] + H+ [cytosol]

225. beta-glucuronidase reaction product export Gemfibrozil M1 (4-Ring Hydroxylated Metabolite)
   Gemfibrozil M1 (4-Ring Hydroxylated Metabolite) [cytosol] -> Gemfibrozil M1 (4-Ring Hydroxylated Metabolite) [extracellular space]

226. beta-glucuronidase reaction product export Gemfibrozil
   Gemfibrozil [cytosol] -> Gemfibrozil [extracellular space]

227. Glucuronate transport in via proton symport glucuronide-thiomethyl-acetaminophen conjugate
   glucuronide-thiomethyl-acetaminophen conjugate [extracellular space] + H+ [extracellular space] -> glucuronide-thiomethyl-acetaminophen conjugate [cytosol] + H+ [cytosol]

228. guanine transport in via proton symport
   Guanine [extracellular space] + H+ [extracellular space] -> Guanine [cytosol] + H+ [cytosol]

229. H2O Transport via Diffusion
   H2O [extracellular space] <-> H2O [cytosol]

230. Heme transport via ABC system, EC 3.6.3.41
   ATP [cytosol] + H2O [cytosol] + Protoheme [extracellular space] -> ADP [cytosol] + H+ [cytosol] + Protoheme [cytosol] + phosphate [cytosol]

231. Glucuronate transport in via proton symport Hesperetin 3 7-Diglucuronide
   H+ [extracellular space] + Hesperetin 3,7-Diglucuronide [extracellular space] -> H+ [cytosol] + Hesperetin 3,7-Diglucuronide [cytosol]

232. Glucuronate transport in via proton symport Hesperetin 3-O-Glucuronide 7-Sulfate
   H+ [extracellular space] + Hesperetin 3-O-Glucuronide 7-Sulfate [extracellular space] -> H+ [cytosol] + Hesperetin 3-O-Glucuronide 7-Sulfate [cytosol]

233. beta-glucuronidase reaction product export Hesperetin 3-O-Sulfate
   Hesperetin 3-O-Sulfate [cytosol] -> Hesperetin 3-O-Sulfate [extracellular space]

234. Glucuronate transport in via proton symport Hesperetin 7-O-Glucuronide 3-Sulfate
   H+ [extracellular space] + Hesperetin 7-O-Glucuronide 3-Sulfate [extracellular space] -> H+ [cytosol] + Hesperetin 7-O-Glucuronide 3-Sulfate [cytosol]

235. beta-glucuronidase reaction product export Hesperetin 7-O-Sulfate
   Hesperetin 7-O-Sulfate [cytosol] -> Hesperetin 7-O-Sulfate [extracellular space]

236. beta-glucuronidase reaction product export Hesperetin
   Hesperetin [cytosol] -> Hesperetin [extracellular space]

237. Glucuronate transport in via proton symport ibuprofen acyl glucuronide
   H+ [extracellular space] + ibuprofen acyl glucuronide [extracellular space] -> H+ [cytosol] + ibuprofen acyl glucuronide [cytosol]

238. beta-glucuronidase reaction product export ibuprofen-S
   ibuprofen-S [cytosol] -> ibuprofen-S [extracellular space]

239. L-isoleucine reversible transport via proton symport
   H+ [extracellular space] + L-isoleucine [extracellular space] <-> H+ [cytosol] + L-isoleucine [cytosol]
   Genes: g.26915.CDS.1380

240. Transport of L-Isoleucine  via Sodium Symport
   L-isoleucine [extracellular space] + Sodium [extracellular space] -> L-isoleucine [cytosol] + Sodium [cytosol]
   Genes: 553482.3.1944_27.peg

241. Glucuronate transport in via proton symport Indomethacin Glucuronide
   H+ [extracellular space] + Indomethacin Glucuronide [extracellular space] -> H+ [cytosol] + Indomethacin Glucuronide [cytosol]

242. beta-glucuronidase reaction product export Indomethacin
   Indomethacin [cytosol] -> Indomethacin [extracellular space]

243. Glucuronate transport in via proton symport Indanyl Glucuronide M1
   H+ [extracellular space] + Indanyl Glucuronide M1 [extracellular space] -> H+ [cytosol] + Indanyl Glucuronide M1 [cytosol]

244. beta-glucuronidase reaction product export Indinavir
   Indinavir [cytosol] -> Indinavir [extracellular space]

245. Glucuronate transport in via proton symport Isosorbide 5-Mononitrate 2-Beta-D-Glucuronide
   H+ [extracellular space] + Isosorbide 5-Mononitrate 2-Beta-D-Glucuronide [extracellular space] -> H+ [cytosol] + Isosorbide 5-Mononitrate 2-Beta-D-Glucuronide [cytosol]

246. beta-glucuronidase reaction product export Isosorbide 5-Mononitrate
   Isosorbide 5-Mononitrate [cytosol] -> Isosorbide 5-Mononitrate [extracellular space]

247. Glucuronate transport in via proton symport Ketoprofen Glucuronide
   H+ [extracellular space] + Ketoprofen Glucuronide [extracellular space] -> H+ [cytosol] + Ketoprofen Glucuronide [cytosol]

248. beta-glucuronidase reaction product export Ketoprofen (2-(3-Benzoylphenyl)Propionic Acid)
   Ketoprofen (2-(3-Benzoylphenyl)Propionic Acid) [cytosol] -> Ketoprofen (2-(3-Benzoylphenyl)Propionic Acid) [extracellular space]

249. Lactulose transport via proton symport
   H+ [extracellular space] + Lactulose [extracellular space] <-> H+ [cytosol] + Lactulose [cytosol]

250. L-leucine reversible transport via proton symport
   H+ [extracellular space] + L-leucine [extracellular space] <-> H+ [cytosol] + L-leucine [cytosol]
   Genes: g.26915.CDS.1380

251. Transport of L-Leucine via Sodium Symport
   L-leucine [extracellular space] + Sodium [extracellular space] -> L-leucine [cytosol] + Sodium [cytosol]
   Genes: 553482.3.1944_27.peg

252. beta-glucuronidase reaction product export Losartan-E3174/ losartan-M6
   Losartan-E3174/ losartan-M6 [cytosol] -> Losartan-E3174/ losartan-M6 [extracellular space]

253. Glucuronate transport in via proton symport Losartan-N1-glucuronide
   H+ [extracellular space] + Losartan-N1-glucuronide [extracellular space] -> H+ [cytosol] + Losartan-N1-glucuronide [cytosol]

254. Glucuronate transport in via proton symport Losartan-M4 (glucuronide derivative)
   H+ [extracellular space] + Losartan-M4 (glucuronide derivative) [extracellular space] -> H+ [cytosol] + Losartan-M4 (glucuronide derivative) [cytosol]

255. Glucuronate transport in via proton symport Losartan-N2-glucuronide / Losartan-M7
   H+ [extracellular space] + Losartan-N2-glucuronide / Losartan-M7 [extracellular space] -> H+ [cytosol] + Losartan-N2-glucuronide / Losartan-M7 [cytosol]

256. beta-glucuronidase reaction product export Losartan
   Losartan [cytosol] -> Losartan [extracellular space]

257. L-lysine reversible transport via proton symport
   H+ [extracellular space] + L-lysine [extracellular space] <-> H+ [cytosol] + L-lysine [cytosol]
   Genes: 553482.3.1981_25.peg

258. L-Lactate Reversible Transport via Proton Symport
   H+ [extracellular space] + L-lactate [extracellular space] <-> H+ [cytosol] + L-lactate [cytosol]

259. maltohexaose transport via ABC system
   ATP [cytosol] + H2O [cytosol] + Maltohexaose [extracellular space] -> ADP [cytosol] + H+ [cytosol] + Maltohexaose [cytosol] + phosphate [cytosol]
   Genes: ((g.26915.CDS.1132 or g.26915.CDS.1332)) or ((g.26915.CDS.1833 or g.26915.CDS.1083)) or ((g.26915.CDS.1984 or g.26915.CDS.1482))

260. Maltotriose transport via ABC system, EC 3.6.3
   ATP [cytosol] + H2O [cytosol] + maltotriose [extracellular space] -> ADP [cytosol] + H+ [cytosol] + maltotriose [cytosol] + phosphate [cytosol]
   Genes: (g.26915.CDS.1833 or g.26915.CDS.1083) and (g.26915.CDS.1132 or g.26915.CDS.1332) and (g.26915.CDS.1984 or g.26915.CDS.1482)

261. maltose transport via ABC system, EC 3.6.3.19
   ATP [cytosol] + H2O [cytosol] + Maltose [extracellular space] -> ADP [cytosol] + H+ [cytosol] + Maltose [cytosol] + phosphate [cytosol]
   Genes: ((g.26915.CDS.1833 or g.26915.CDS.1083) and (g.26915.CDS.1132 or g.26915.CDS.1332) and (g.26915.CDS.1984 or g.26915.CDS.1482)) or ((g.26915.CDS.2042)) or ((g.26915.CDS.1677) and (g.26915.CDS.1819) and (g.26915.CDS.1601))

262. maltose transport via PEP:Pyr PTS
   Maltose [extracellular space] + Phosphoenolpyruvate [cytosol] -> Maltose 6-phosphate [cytosol] + Pyruvate [cytosol]
   Genes: (g.26915.CDS.366) and (g.26915.CDS.15) and (g.26915.CDS.2203) and (g.26915.CDS.2203)

263. D-mannose transport via PEP:Pyr PTS
   D-Mannose [extracellular space] + Phosphoenolpyruvate [cytosol] -> D-Mannose 6-phosphate [cytosol] + Pyruvate [cytosol]
   Genes: ((g.26915.CDS.135)) or ((g.26915.CDS.366) and (g.26915.CDS.777) and (g.26915.CDS.15) and (g.26915.CDS.7) and (g.26915.CDS.777))

264. Glucuronate transport in via proton symport Midazolam-glucuronide
   H+ [extracellular space] + Midazolam-Glucuronide [extracellular space] -> H+ [cytosol] + Midazolam-Glucuronide [cytosol]

265. Glucuronate transport in via proton symport Midazolam Glucuronide
   H+ [extracellular space] + Midazolam Glucuronide [extracellular space] -> H+ [cytosol] + Midazolam Glucuronide [cytosol]

266. beta-glucuronidase reaction product export Midazolam
   Midazolam [cytosol] -> Midazolam [extracellular space]

267. Melibiose transport in via symport, reversible
   H+ [extracellular space] + Melibiose [extracellular space] <-> H+ [cytosol] + Melibiose [cytosol]
   Genes: g.26915.CDS.372

268. L-methionyl-L-alanine transport via ABC system
   ATP [cytosol] + H2O [cytosol] + L-methionyl-L-alanine [extracellular space] -> ADP [cytosol] + H+ [cytosol] + L-methionyl-L-alanine [cytosol] + phosphate [cytosol]
   Genes: ((g.26915.CDS.1099)) or ((g.26915.CDS.197 or g.26915.CDS.1190 or g.26915.CDS.1424)) or ((g.26915.CDS.713 or g.26915.CDS.1143)) or ((g.26915.CDS.1722 or g.26915.CDS.99 or g.26915.CDS.1296)) or ((g.26915.CDS.1052 or g.26915.CDS.16))

269. D-methionine transport via ABC system
   ATP [cytosol] + H2O [cytosol] + D-Methionine [extracellular space] -> ADP [cytosol] + H+ [cytosol] + D-Methionine [cytosol] + phosphate [cytosol]
   Genes: (g.26915.CDS.1824) and (g.26915.CDS.1432)

270. L-methionine S-oxide transport via ABC system
   ATP [cytosol] + H2O [cytosol] + L-Methionine Sulfoxide [extracellular space] -> ADP [cytosol] + H+ [cytosol] + L-Methionine Sulfoxide [cytosol] + phosphate [cytosol]
   Genes: (g.26915.CDS.1824) and (g.26915.CDS.1432)

271. L-methionine R-oxide transport via ABC system
   ATP [cytosol] + H2O [cytosol] + L-methionine-R-sulfoxide [extracellular space] -> ADP [cytosol] + H+ [cytosol] + L-methionine-R-sulfoxide [cytosol] + phosphate [cytosol]
   Genes: (g.26915.CDS.1824) and (g.26915.CDS.1432)

272. L-methionine transport via ABC system
   ATP [cytosol] + H2O [cytosol] + L-methionine [extracellular space] -> ADP [cytosol] + H+ [cytosol] + L-methionine [cytosol] + phosphate [cytosol]
   Genes: 553482.3.103_23.peg or 553482.3.1243_23.peg or 553482.3.1859_23.peg or 553482.3.1945_24.peg or 553482.3.1946_23.peg or 553482.3.1948_25.peg or 553482.3.2181_23.peg

273. Glucuronate transport in via proton symport Misonidazole Glucuronide
   H+ [extracellular space] + Misonidazole Glucuronide [extracellular space] -> H+ [cytosol] + Misonidazole Glucuronide [cytosol]

274. beta-glucuronidase reaction product export Misonidazole
   Misonidazole [cytosol] -> Misonidazole [extracellular space]

275. Menaquinone Secretion/ Uptake (Menaquinone 8)
   Menaquinone 8 [cytosol] <-> Menaquinone 8 [extracellular space]

276. mannitol transport via PEP:Pyr PTS
   D-Mannitol [extracellular space] + Phosphoenolpyruvate [cytosol] -> D-Mannitol 1-phosphate [cytosol] + Pyruvate [cytosol]
   Genes: (g.26915.CDS.366) and (g.26915.CDS.15)

277. manganese transport via ABC system, EC 3.6.3.35
   ATP [cytosol] + H2O [cytosol] + Mn2+ [extracellular space] -> ADP [cytosol] + H+ [cytosol] + Mn2+ [cytosol] + phosphate [cytosol]
   Genes: (g.26915.CDS.1587) and (g.26915.CDS.1045) and (g.26915.CDS.1715)

278. Glucuronate transport in via proton symport Morphine 3-Glucuronide
   H+ [extracellular space] + Morphine 3-Glucuronide [extracellular space] -> H+ [cytosol] + Morphine 3-Glucuronide [cytosol]

279. Glucuronate transport in via proton symport Morphine 6-Glucuronide
   H+ [extracellular space] + Morphine 6-Glucuronide [extracellular space] -> H+ [cytosol] + Morphine 6-Glucuronide [cytosol]

280. beta-glucuronidase reaction product export Morphine
   Morphine [cytosol] -> Morphine [extracellular space]

281. Glucuronate transport in via proton symport Metronidazole Beta-D-Glucuronide
   H+ [extracellular space] + Metronidazole Beta-D-Glucuronide [extracellular space] -> H+ [cytosol] + Metronidazole Beta-D-Glucuronide [cytosol]

282. beta-glucuronidase reaction product export Metronidazole
   Metronidazole [cytosol] -> Metronidazole [extracellular space]

283. Nicotinic acid transport in via ABC transporter
   ATP [cytosol] + H2O [cytosol] + Nicotinate [extracellular space] -> ADP [cytosol] + H+ [cytosol] + Nicotinate [cytosol] + phosphate [cytosol]
   Genes: 553482.3.671.peg

284. Transport of Ammonium ion, EC 3.2.1.18
   Ammonium [extracellular space] <-> Ammonium [cytosol]

285. NMN permease
   NMN [extracellular space] -> NMN [cytosol]
   Genes: 553482.3.1491_8.peg

286. nitrite transport in via proton symport, irreversible
   H+ [extracellular space] + Nitrite [extracellular space] -> H+ [cytosol] + Nitrite [cytosol]
   Genes: g.26915.CDS.434

287. Glucuronate transport in via proton symport Nisoldipine (M5) Glucuronide
   H+ [extracellular space] + Nisoldipine (M5) Glucuronide [extracellular space] -> H+ [cytosol] + Nisoldipine (M5) Glucuronide [cytosol]

288. beta-glucuronidase reaction product export Nisoldipine (M5)
   Nisoldipine (M5) [cytosol] -> Nisoldipine (M5) [extracellular space]

289. Glucuronate transport in via proton symport Norverapamil Glucuronide
   H+ [extracellular space] + Norverapamil Glucuronide [extracellular space] -> H+ [cytosol] + Norverapamil Glucuronide [cytosol]

290. beta-glucuronidase reaction product export Norverapamil
   Norverapamil [cytosol] -> Norverapamil [extracellular space]

291. Glucuronate transport in via proton symport N-Hydroxylated Phenacetin Glucuronide
   N-Hydroxylated Phenacetin Glucuronide [extracellular space] + H+ [extracellular space] -> N-Hydroxylated Phenacetin Glucuronide [cytosol] + H+ [cytosol]

292. beta-glucuronidase reaction product export N-Hydroxylated Phenacetin
   N-Hydroxylated Phenacetin [cytosol] -> N-Hydroxylated Phenacetin [extracellular space]

293. O2 Transport (Diffusion)
   O2 [extracellular space] <-> O2 [cytosol]

294. Fatty Acid Transport via Diffusion
   octadecanoate (n-C18:0) [extracellular space] <-> octadecanoate (n-C18:0) [cytosol]

Subsystem: Transport, extracellular